Valine, leucine and isoleucine biosynthesis in Escherichia coli (metagenomic species pangenome msp_0005)
Subsystem of Gut microbiome atlas model msp_0005, a genome-scale metabolic model of Escherichia coli (metagenomic species pangenome msp_0005). It holds 14 reactions.
The model file names no subsystems; reactions are grouped by the subsystem or pathway that their identifiers have in BiGG, VMH, KEGG or MetaCyc, so a group may be only a fragment of its pathway.

1. rxn00735, EC 1.1.1.85
   NADH + CO2 + 2-Oxobutyrate <-> NAD + D-erythro-3-Methylmalate  (cytosol)

2. rxn02751
   H2O + Citraconate <-> D-erythro-3-Methylmalate  (cytosol)

3. L-Valine:pyruvate aminotransferase, EC 2.6.1.66
   Pyruvate + L-Valine <-> L-Alanine + 3-Methyl-2-oxobutanoate  (cytosol)

4. 3-Carboxy-3-hydroxy-4-methylpentanoate 3-methyl-2-oxobutanoate-lyase, EC 2.3.3.13, 4.1.3.12
   H2O + Acetyl-CoA + 3-Methyl-2-oxobutanoate -> CoA + H+ + 2-Isopropylmalate  (cytosol)

5. 2-Isopropylmalate hydro-lyase, EC 4.2.1.33
   2-Isopropylmalate <-> H2O + 2-Isopropylmaleate  (cytosol)

6. 3-Isopropylmalate hydro-lyase, EC 4.2.1.33
   3-Isopropylmalate <-> H2O + 2-Isopropylmaleate  (cytosol)

7. 3-Isopropylmalate:NAD+ oxidoreductase, EC 1.1.1.85
   NAD + 3-Isopropylmalate <-> NADH + H+ + 2-isopropyl-3-oxosuccinate  (cytosol)

8. (R)-2,3-Dihydroxy-3-methylbutanoate:NADP+ oxidoreductase, EC 1.1.1.86
   NADPH + H+ + 2-Oxo-3-hydroxyisovalerate -> NADP + 2,3-Dihydroxy-isovalerate  (cytosol)

9. rxn05109, EC 2.3.3.-, 2.3.1.182
   H2O + Pyruvate + Acetyl-CoA -> CoA + H+ + D-Citramalate  (cytosol)

10. (R)-2-Methylmalate hydro-lyase, EC 4.2.1.35
   D-Citramalate <-> H2O + Citraconate  (cytosol)

11. 2-aceto-2-hydroxybutanoate synthase, EC 4.1.3.18
   Pyruvate + H+ + 2-Oxobutyrate -> CO2 + 2-Aceto-2-hydroxybutanoate  (cytosol)

12. (S)-2-Aceto-2-hydroxybutanoate:NADP+ oxidoreductase (isomerizing), EC 1.1.1.86, 5.4.99.3
   2-Aceto-2-hydroxybutanoate <-> (R)-3-Hydroxy-3-methyl-2-oxopentanoate  (cytosol)

13. (R)-2,3-Dihydroxy-3-methylpentanoate:NADP+ oxidoreductase, EC 1.1.1.86
   NADPH + H+ + (R)-3-Hydroxy-3-methyl-2-oxopentanoate -> NADP + 2,3-Dihydroxy-3-methylvalerate  (cytosol)

14. (R)-2,3-Dihydroxy-3-methylpentanoate hydro-lyase, EC 4.2.1.9
   2,3-Dihydroxy-3-methylvalerate -> H2O + 3MOP  (cytosol)